Carotenoid biosynthesis - Dokdonia sp. MED134
KEGG pathway dok00906
Organism: Dokdonia sp. MED134 (Prokaryotes > Bacteria > Bacteroidota > Dokdonia)
Projected from a reference pathway through KEGG orthologs, so not all of it need apply to this organism.
Class: Metabolism > Metabolism of terpenoids and polyketides

Lycopene biosynthesis, geranylgeranyl-PP => lycopene (module M00097, complete in this genome):
1) Geranylgeranyl diphosphate => Prephytoene diphosphate. 2 Geranylgeranyl diphosphate <=> Diphosphate + Prephytoene diphosphate (R02065, EC 2.5.1.32). Catalysed by 15-cis-phytoene synthase: crtB (MED134_13071).
2) Prephytoene diphosphate => 15-cis-Phytoene. Prephytoene diphosphate <=> Diphosphate + 15-cis-Phytoene (R04218, EC 2.5.1.32). Catalysed by 15-cis-phytoene synthase: crtB.
3) 15-cis-Phytoene => 15,9'-dicis-Phytofluene. Reaction R09653. No gene is listed for this step.
4) 15,9'-dicis-Phytofluene => 9,15,9'-tricis-zeta-Carotene. Reaction R09654. No gene is listed for this step.
5) 9,15,9'-tricis-zeta-Carotene => 9,9'-dicis-zeta-Carotene. Reaction R09655. No gene is listed for this step.
6) 9,9'-dicis-zeta-Carotene => 7,9,9'-tricis-Neurosporene. Reaction R09656. No gene is listed for this step.
7) 7,9,9'-tricis-Neurosporene => 7,9,7',9'-tetracis-Lycopene. Reaction R09658. No gene is listed for this step.
8) 7,9,7',9'-tetracis-Lycopene => Lycopene. Reaction R07512. No gene is listed for this step.
9) From the product of step 2: 15-cis-Phytoene => all-trans-Phytofluene. 15-cis-Phytoene + Acceptor <=> all-trans-Phytofluene + Reduced acceptor (R09692, EC 1.3.99.28, 1.3.99.29, 1.3.99.31). Catalysed by phytoene desaturase: crtI (MED134_13076).
10) all-trans-Phytofluene => all-trans-zeta-Carotene. all-trans-Phytofluene + Acceptor <=> all-trans-zeta-Carotene + Reduced acceptor (R04787, EC 1.3.99.28, 1.3.99.29, 1.3.99.31). Catalysed by phytoene desaturase: crtI.
11) all-trans-zeta-Carotene => all-trans-Neurosporene. all-trans-zeta-Carotene + Reduced acceptor + Oxygen <=> all-trans-Neurosporene + 2 H2O + Acceptor (R04798, EC 1.3.99.26, 1.3.99.28, 1.3.99.31). Catalysed by phytoene desaturase: crtI.
12) all-trans-Neurosporene => Lycopene. all-trans-Neurosporene + Reduced acceptor + Oxygen <=> Lycopene + Acceptor + 2 H2O (R04800, EC 1.3.99.26, 1.3.99.31). Catalysed by phytoene desaturase: crtI.

Zeaxanthin biosynthesis, lycopene => beta-carotene => zeaxanthin (module M01045, complete in this genome):
1) Lycopene <=> gamma-Carotene (R05341, EC 5.5.1.19). Catalysed by lycopene beta-cyclase: crtY (MED134_08681).
2) gamma-Carotene <=> beta-Carotene (R03824, EC 5.5.1.19). Catalysed by lycopene beta-cyclase: crtY.
3) beta-Carotene => beta-Cryptoxanthin. beta-Carotene + 2 Reduced ferredoxin + H+ + Oxygen <=> beta-Cryptoxanthin + 2 Oxidized ferredoxin + H2O (R07558, EC 1.14.15.24). Catalysed by beta-carotene 3-hydroxylase: crtZ (MED134_13066).
4) beta-Cryptoxanthin => Zeaxanthin. beta-Cryptoxanthin + 2 Reduced ferredoxin + H+ + Oxygen <=> Zeaxanthin + 2 Oxidized ferredoxin + H2O (R07559, EC 1.14.15.24). Catalysed by beta-carotene 3-hydroxylase: crtZ.

Lutein biosynthesis, plants, lycopene => lutein (module M01040, partly present):
1) Lycopene => delta-Carotene. Reaction R06963. No gene is listed for this step.
2) delta-Carotene <=> alpha-Carotene (R06962, EC 5.5.1.19). Catalysed by lycopene beta-cyclase: crtY.
3) alpha-Carotene => Zeinoxanthin. alpha-Carotene + 2 Reduced ferredoxin + H+ + Oxygen <=> Zeinoxanthin + 2 Oxidized ferredoxin + H2O (R07530, EC 1.14.15.24). Catalysed by beta-carotene 3-hydroxylase: crtZ.
4) Zeinoxanthin => Lutein. Reaction R07531. No gene is listed for this step.

Further reactions:
Canthaxanthin => Phoenicoxanthin. Canthaxanthin + 2 Reduced ferredoxin + H+ + Oxygen <=> Phoenicoxanthin + 2 Oxidized ferredoxin + H2O (R07568, EC 1.14.15.24). Catalysed by beta-carotene 3-hydroxylase: crtZ.
Phoenicoxanthin => Astaxanthin. Phoenicoxanthin + 2 Reduced ferredoxin + H+ + Oxygen <=> Astaxanthin + 2 Oxidized ferredoxin + H2O (R07572, EC 1.14.15.24). Catalysed by beta-carotene 3-hydroxylase: crtZ.
Prephytoene diphosphate => 15-cis-Phytoene. Prephytoene diphosphate <=> all-trans-Phytoene + Diphosphate (R07270, EC 2.5.1.32). Catalysed by 15-cis-phytoene synthase: crtB.
all-trans-Neurosporene <=> beta-Zeacarotene (R04801, EC 5.5.1.19). Catalysed by lycopene beta-cyclase: crtY.
beta-Zeacarotene <=> 7,8-Dihydro-beta-carotene (R07856, EC 5.5.1.19). Catalysed by lycopene beta-cyclase: crtY.
alpha-Cryptoxanthin => Lutein. alpha-Cryptoxanthin + 2 Reduced ferredoxin + H+ + Oxygen <=> Lutein + 2 Oxidized ferredoxin + H2O (R07851, EC 1.14.15.24). Catalysed by beta-carotene 3-hydroxylase: crtZ.
Echinenone => 3'-Hydroxyechinenone. Echinenone + 2 Reduced ferredoxin + H+ + Oxygen <=> 3'-Hydroxyechinenone + 2 Oxidized ferredoxin + H2O (R07561, EC 1.14.15.24). Catalysed by beta-carotene 3-hydroxylase: crtZ.
3'-Hydroxyechinenone => Adonixanthin. 3'-Hydroxyechinenone + 2 Reduced ferredoxin + H+ + Oxygen <=> Adonixanthin + 2 Oxidized ferredoxin + H2O (R07569, EC 1.14.15.24). Catalysed by beta-carotene 3-hydroxylase: crtZ.
Echinenone => 3-Hydroxyechinenone. Echinenone + 2 Reduced ferredoxin + H+ + Oxygen <=> 3-Hydroxyechinenone + 2 Oxidized ferredoxin + H2O (R07562, EC 1.14.15.24). Catalysed by beta-carotene 3-hydroxylase: crtZ.
3-Hydroxyechinenone => Adonixanthin. 3-Hydroxyechinenone + 2 Reduced ferredoxin + H+ + Oxygen <=> Adonixanthin + 2 Oxidized ferredoxin + H2O (R07570, EC 1.14.15.24). Catalysed by beta-carotene 3-hydroxylase: crtZ.

Modules complete in this genome:
Lycopene biosynthesis, geranylgeranyl-PP => lycopene (M00097)
Zeaxanthin biosynthesis, lycopene => beta-carotene => zeaxanthin (M01045)
